Tyrosine metabolism in Clostridium tyrobutyricum UC7086
Subsystem of Clostridium_tyrobutyricum_UC7086_SEED_model (marcelo-nd/bacarena_DF), a genome-scale metabolic model of Clostridium tyrobutyricum UC7086. It holds 3 reactions and 3 genes.
The model file names no subsystems; reactions are grouped by the subsystem or pathway that their identifiers have in BiGG, VMH, KEGG or MetaCyc, so a group may be only a fragment of its pathway.

1. S-Adenosyl-L-methionine:tyramine N-methyltransferase, EC 2.1.1.27
   S-Adenosyl-L-methionine + Tyramine <=> S-Adenosyl-homocysteine + H+ + N-Methyltyramine  (cytosol_0)
   Genes: fig|1212547.3.peg.2385

2. 3,4-Dihydroxyphenylethyleneglycol:NAD+ oxidoreductase, EC 1.1.1.1
   NAD + 3,4-Dihydroxyphenylethyleneglycol <=> NADH + H+ + 3,4-Dihydroxymandelaldehyde  (cytosol_0)
   Genes: fig|1212547.3.peg.1013 or fig|1212547.3.peg.625

3. L tyrosine phenol lyase deaminating pyruvate forming, EC 4.1.99.2
   H2O + L-Tyrosine => Pyruvate + Phenol + NH3  (cytosol_0)
   Genes: unknown gene